One subsystem of Model Exported from COBRA Toolbox (hongzhonglu/yeast_GEM_multi_omics_analysis), a genome-scale metabolic model of Saccharomyces cerevisiae S288C: 20 reactions and 5 genes.

1. acetyl-CoA C-acetyltransferase
   2 acetyl-CoA ⇌ acetoacetyl-CoA + coenzyme A  (cytoplasm)
   Genes: ERG10 [YPL028W]

2. acetyl-CoA C-acetyltransferase
   2 acetyl-CoA ⇌ acetoacetyl-CoA + coenzyme A  (cytoplasm)
   Genes: ERG10 [YPL028W]

3. acyl-CoA oxidase (palmitoleoyl-CoA)
   4 H+ + oxygen + palmitoleoyl-CoA(4-) → hydrogen peroxide + trans-2,cis-9-hexadecadienoyl-CoA  (cytoplasm)
   Genes: POX1 [YGL205W]
   Note: model.S(608,936) curated (PR #222)

4. 2-enoyl-CoA hydratase (3-hydroxy-cis-hexadec-9-enoyl-CoA)
   H2O + trans-2,cis-9-hexadecadienoyl-CoA → (R)-3-hydroxy-cis-hexadec-9-enoyl-CoA  (cytoplasm)
   Genes: FOX2 [YKR009C]

5. 3-hydroxyacyl-CoA dehydrogenase (3-oxo-cis-hexadec-9-enoyl-CoA)
   NAD + (R)-3-hydroxy-cis-hexadec-9-enoyl-CoA → H+ + NADH + 3-oxo-cis-hexadec-9-enoyl-CoA  (cytoplasm)
   Genes: FOX2 [YKR009C]

6. acetyl-CoA C-acyltransferase (cis-tetradec-7-enoyl-CoA)
   coenzyme A + 3-oxo-cis-hexadec-9-enoyl-CoA → acetyl-CoA + cis-tetradec-7-enoyl-CoA  (cytoplasm)
   Genes: POT1 [YIL160C]

7. acyl-CoA oxidase (cis-tetradec-7-enoyl-CoA)
   oxygen + cis-tetradec-7-enoyl-CoA → hydrogen peroxide + trans-2,cis-7-tetradecadienoyl-CoA  (cytoplasm)
   Genes: POX1 [YGL205W]

8. 2-enoyl-CoA hydratase (3-hydroxy-cis-tetradec-7-enoyl-CoA)
   H2O + trans-2,cis-7-tetradecadienoyl-CoA → (R)-3-hydroxy-cis-tetradec-7-enoyl-CoA  (cytoplasm)
   Genes: FOX2 [YKR009C]

9. 3-hydroxyacyl-CoA dehydrogenase (3-oxo-cis-tetradec-7-enoyl-CoA)
   NAD + (R)-3-hydroxy-cis-tetradec-7-enoyl-CoA → H+ + NADH + 3-oxo-cis-tetradec-7-enoyl-CoA  (cytoplasm)
   Genes: FOX2 [YKR009C]

10. acetyl-CoA C-acyltransferase (cis-dodec-5-enoyl-CoA)
   coenzyme A + 3-oxo-cis-tetradec-7-enoyl-CoA → acetyl-CoA + cis-dodec-5-enoyl-CoA  (cytoplasm)
   Genes: POT1 [YIL160C]

11. acyl-CoA oxidase (cis-dodec-5-enoyl-CoA)
   oxygen + cis-dodec-5-enoyl-CoA → hydrogen peroxide + trans-2,cis-5-dodecadienoyl-CoA  (cytoplasm)
   Genes: POX1 [YGL205W]

12. 2-enoyl-CoA hydratase (3-hydroxy-cis-dodec-5-enoyl-CoA)
   H2O + trans-2,cis-5-dodecadienoyl-CoA → (R)-3-hydroxy-cis-dodec-5-enoyl-CoA  (cytoplasm)
   Genes: FOX2 [YKR009C]

13. 3-hydroxyacyl-CoA dehydrogenase (3-oxo-cis-dodec-5-enoyl-CoA)
   NAD + (R)-3-hydroxy-cis-dodec-5-enoyl-CoA → H+ + NADH + 3-oxo-cis-dodec-5-enoyl-CoA  (cytoplasm)
   Genes: FOX2 [YKR009C]

14. acetyl-CoA C-acyltransferase (cis-dec-3-enoyl-CoA)
   coenzyme A + 3-oxo-cis-dodec-5-enoyl-CoA → acetyl-CoA + cis-dec-3-enoyl-CoA  (cytoplasm)
   Genes: POT1 [YIL160C]

15. delta3,delta2-enoyl-CoA isomerase (cis-dec-3-enoyl-CoA)
   cis-dec-3-enoyl-CoA → 4 H+ + trans-dec-2-enoyl-CoA  (cytoplasm)
   Genes: ECI1 [YLR284C]
   Note: model.S(608,989) curated (PR #222)

16. delta3,delta2-enoyl-CoA isomerase (trans-2,cis-5-dodecadienoyl-CoA)
   trans-2,cis-5-dodecadienoyl-CoA → trans-3,cis-5-dodecadienoyl-CoA  (cytoplasm)
   Genes: ECI1 [YLR284C]

17. delta3,delta2-enoyl-CoA isomerase (trans-dodec-3-enoyl-CoA)
   trans-dodec-3-enoyl-CoA → 4 H+ + trans-dodec-2-enoyl-CoA  (cytoplasm)
   Genes: ECI1 [YLR284C]
   Note: model.S(608,991) curated (PR #222)

18. delta3,delta2-enoyl-CoA isomerase (cis-dodec-3-enoyl-CoA)
   cis-dodec-3-enoyl-CoA → 4 H+ + trans-dodec-2-enoyl-CoA  (cytoplasm)
   Genes: ECI1 [YLR284C]
   Note: model.S(608,992) curated (PR #222)

19. delta3,delta2-enoyl-CoA isomerase (trans-2,cis-5-tetradecadienoyl-CoA)
   trans-2,cis-5-tetradecadienoyl-CoA → trans-3,cis-5-tetradecadienoyl-CoA  (cytoplasm)
   Genes: ECI1 [YLR284C]

20. delta3,delta2-enoyl-CoA isomerase (trans-tetradec-3-enoyl-CoA)
   trans-tetradec-3-enoyl-CoA → 4 H+ + trans-tetradec-2-enoyl-CoA  (cytoplasm)
   Genes: ECI1 [YLR284C]
   Note: model.S(608,994) curated (PR #222)

Subsystem: Fatty acid degradation